One subsystem of Thalassiosira pseudonana CCMP 1335, acclimated to 200 umol photons m-2 s-1 (jzavorskas/GCB_Diatom), a genome-scale metabolic model of Thalassiosira pseudonana: 9 reactions and 29 genes.

- GDP-mannose ⇌ GDP-L-galactose in the cytosol. GDP-mannose 3,5 epimerase (EC 5.1.3.18), encoded by G_Thaps3a_41548 [Thaps3a_41548]. KEGG: R00889
BIOCYC: RXN-1882
MNXR: MNXR6547
- Phosphate + GDP-L-galactose ⇌ H+ + GDP + beta-L-Galactose 1-phosphate in the cytosol. GDP-L-galactose phosphorylase (EC 2.7.7.69), encoded by G_Thaps3a_21556 [Thaps3a_21556]. KEGG: R07678
BIOCYC: RXNQT-4141
MNXR: MNXR75136
- H2O + beta-L-Galactose 1-phosphate → Phosphate + L-Galactose in the cytosol. Galactose-1-phosphate phosphatase (EC 3.1.3.93), encoded by G_Thaps3a_4966 [Thaps3a_4966]. KEGG: R07674
BIOCYC: RXNQT-4142
MNXR: MNXR26627
- NAD+ + L-Galactose → H+ + NADH + L-Galactono-1,4-lactone in the cytosol. Galactose dehydrogenase (EC 1.1.1.316), encoded by G_Thaps3a_3451 [Thaps3a_3451]. KEGG: R07675
BIOCYC: RXN-1884
MNXR: MNXR26808
- 2 Ferricytochrome c + L-Galactono-1,4-lactone → 3 H+ + 2 Ferrocytochrome c + L-Ascorbate in the mitochondria. L-galactono-1,4-lactone dehydrogenase (EC 1.3.2.3), encoded by G_Thaps3a_21942 [Thaps3a_21942]. NOTES: Schober, et al. (2019) verified Thaps3a_21942 localization to mitochondria.
KEGG: R00640
REFERENCES: 10.1093/pcp/pcz097
MNXR: MNXR84790
- H+ + Hydrogen peroxide + L-Ascorbate → 2 H2O + Dehydroascorbate in the plastid. Ascorbate peroxidase (EC 1.11.1.11), encoded by G_Thaps3a_7638 [Thaps3a_7638] or G_Thaps3a_262753 [Thaps3a_262753] or G_Thaps3a_38800 [Thaps3a_38800] or G_Thaps3a_22064 [Thaps3a_22064]. KEGG: R09540
MNXR: MNXR85953
- Dehydroascorbate + 2 Glutathione, reduced → H+ + L-Ascorbate + Glutathione disulfide, oxidized in the plastid. Dehydroascorbate oxidoreductase (EC 1.8.5.1), encoded by G_Thaps3a_1754 [Thaps3a_1754] or G_Thaps3a_22445 [Thaps3a_22445]. KEGG: R01108
MNXR: MNXR84668
- 2 Glutathione, reduced + Dehydroascorbate → H+ + Glutathione disulfide, oxidized + L-Ascorbate in the cytosol. Dehydroascorbate oxidoreductase (EC 1.8.5.1), encoded by G_Thaps3a_23356 [Thaps3a_23356] or G_THAPSDRAFT_269866 [THAPSDRAFT_269866]. KEGG: R01108
MNXR: MNXR84668
- H+ + Hydrogen peroxide + L-Ascorbate → 2 H2O + Dehydroascorbate in the cytosol. Ascorbate peroxidase (EC 1.11.1.11), encoded by G_Thaps3a_5768 [Thaps3a_5768] or G_Thaps3a_7608 [Thaps3a_7608] or G_Thaps3a_7844 [Thaps3a_7844] or G_Thaps3a_8290 [Thaps3a_8290] or G_Thaps3a_9230 [Thaps3a_9230] or G_Thaps3a_9240 [Thaps3a_9240] or G_Thaps3a_9242 [Thaps3a_9242] or G_Thaps3a_9268 [Thaps3a_9268] or G_Thaps3a_9959 [Thaps3a_9959] or G_Thaps3a_11057 [Thaps3a_11057] or G_Thaps3a_11407 [Thaps3a_11407] or G_Thaps3u_1075 [Thaps3u_1075] or G_Thaps3a_24571 [Thaps3a_24571] or G_Thaps3a_24566 [Thaps3a_24566] or G_Thaps3a_23396 [Thaps3a_23396] or G_Thaps3a_22941 [Thaps3a_22941]. KEGG: R09540
MNXR: MNXR85953

Subsystem: Ascorbate metabolism